One subsystem of AGORA2 Bacillus cereus VD136, a genome-scale metabolic model of Bacillus cereus VD136, version 2.01: 7 reactions and 7 genes.

- 5-Aminosalicylic Acid (Mesalamine) + Acetyl-CoA -> N-Acetyl-5-Aminosalicylic Acid + CoA in the cytosol. 5-aminosalicylic acid acetylation, encoded by 1053234.3.3860_48.peg.
- O2 [extracellular space] + R788 (Fostamatinib) [extracellular space] -> CO2 [extracellular space] + H+ [cytosol] + phosphate [cytosol] + R406 [extracellular space]. Glycerone Phosphate Phosphohydrolase (Fostamatinib), encoded by 1053234.3.1431.peg or 1053234.3.4850.peg.
- Chloramphenicol + H+ + NADPH <-> H2O + NADP+ + Nitrosochloramphenicol in the cytosol. Chloramphenicol Microbiota nitroreduction, encoded by 1053234.3.3551.peg or 1053234.3.5225.peg.
- Clonazepam + 3 H+ + 3 NADPH <-> 7-Aminoclonazepam + 2 H2O + 3 NADP+ in the cytosol. Clonazepam Microbiota nitroreduction, encoded by 1053234.3.3551.peg or 1053234.3.5225.peg.
- Gemcitabine + H2O + H+ -> 2,2-Difluorodeoxyuridine + Ammonium in the cytosol. Cytidine Deaminase (Gemcitabine), encoded by 1053234.3.2623.peg or 1053234.3.4803.peg.
- Acetyl-CoA + Isoniazid <-> N-Acetylisoniazid + CoA in the cytosol. 5-aminosalicylic acid acetylation, encoded by 1053234.3.3860_48.peg.
- 3 H+ + 3 NADPH + Nitrazepam, Benzalin, Neozepam <-> 7-Amino Nitrozepam + 2 H2O + 3 NADP+ in the cytosol. Nitrazepam Microbiota nitroreduction, encoded by 1053234.3.3551.peg or 1053234.3.5225.peg.

Genes: 1053234.3.3860_48.peg, 1053234.3.1431.peg, 1053234.3.4850.peg, 1053234.3.3551.peg, 1053234.3.5225.peg, 1053234.3.2623.peg, 1053234.3.4803.peg

Subsystem: Drug metabolism